Rhodopseudomonas palustris CGA009 (jmcamza/biotech-strains-gems): Alternate Carbon Metabolism
Organism: Rhodopseudomonas palustris CGA009
96 reactions and 81 genes.
The model file names no subsystems; reactions are grouped by the subsystem or pathway that their identifiers have in BiGG, VMH, KEGG or MetaCyc, so a group may be only a fragment of its pathway.

reaction | equation | compartment | EC | gene rule | PMID
2-dehydro-D-gluconate reductase (NADH) | H+ + NADH + 2-Dehydro-D-gluconate => D-Gluconate + NAD+ | cytosol | - | I8G32_RS02195 | -
5-dehydro-D-gluconate reductase | 5-Dehydro-D-gluconate + H+ + NADPH <=> D-Gluconate + NADP+ | cytosol | 1.1.1.69 | I8G32_RS08605 or I8G32_RS24760 | -
Gluconokinase | ATP + D-Gluconate => 6-Phospho-D-gluconate + ADP + H+ | cytosol | 2.7.1.12 | I8G32_RS18740 | -
2-dehydro-D-gluconate reductase (NADPH) | H+ + NADPH + 2-Dehydro-D-gluconate => D-Gluconate + NADP+ | cytosol | 1.1.1.215 | I8G32_RS02195 | -
2hh24dd hydratase | H2O + 2-Hydroxyhepta-2-4-dienedioate => 2,4-Dihydroxyhept-2-enedioate | cytosol | - | draG or hpaH | -
2,4-dihydroxyhept-2-ene-1,7-dioic acid aldolase | 2,4-Dihydroxyhept-2-enedioate => Pyruvate + Succinic semialdehyde | cytosol | 4.1.2.52 | I8G32_RS19330 | -
Methylisocitrate lyase | Methylisocitrate <=> Pyruvate + Succinate | cytosol | 4.1.3.30 | prpB or I8G32_RS16310 | -
3-oxoacid CoA-transferase (Succinyl-CoA: 3-methylbutanoate) | Succinyl-CoA + 3-Methylbutanoic acid <=> Succinate + Isovaleryl-CoA | cytosol | - | I8G32_RS23540 | -
4-methyl-2-oxopentaoate dehydrogenase (ferredoxin) | 4-Methyl-2-oxopentanoate + CoA + Ferredoxin (oxidized form 4:2) <=> CO2 + H+ + Isovaleryl-CoA + Ferredoxin (reduced form 4:2) | cytosol | - | - | -
Propanoyl-CoA: succinate CoA-transferase | Propanoyl-CoA + Succinate => Propionate (n-C3:0) + Succinyl-CoA | cytosol | 2.8.3.1 | I8G32_RS02785 or I8G32_RS23540 | -
Acetate-CoA ligase (ADP-forming) | ATP + CoA + Propionate (n-C3:0) => ADP + Phosphate + Propanoyl-CoA | cytosol | 6.2.1.13 | WP_085977319.1 | -
2-methylcitrate synthase | H2O + Oxaloacetate + Propanoyl-CoA => 2-Methylcitrate + CoA + H+ | cytosol | 2.3.3.5 | - | -
2-methylcitrate dehydratase | 2-Methylcitrate => Cis-2-Methylaconitate + H2O | cytosol | 4.2.1.79 | - | -
2-methylisocitrate dehydratase | Cis-2-Methylaconitate + H2O <=> Methylisocitrate | cytosol | 4.2.1.99 | acnA | -
Phosphate acetyltransferase | Phosphate + Propanoyl-CoA => CoA + Propanoyl phosphate | cytosol | 2.3.1.8 | - | -
Propionate kinase | ADP + Propanoyl phosphate <=> ATP + Propionate (n-C3:0) | cytosol | 2.7.2.15 | I8G32_RS23610 or otsB | -
Methylmalonyl-CoA mutase | Succinyl-CoA => (R)-Methylmalonyl-CoA | cytosol | 5.4.99.2 | scpA and WP_011157343.1 | -
Methylmalonyl-CoA epimerase | (R)-Methylmalonyl-CoA <=> (S)-Methylmalonyl-CoA | cytosol | 5.1.99.1 | mce or I8G32_RS24160 | -
Methylmalonyl-CoA decarboxylase | H+ + (S)-Methylmalonyl-CoA => CO2 + Propanoyl-CoA | cytosol | 4.1.1.9 | - | -
Arabinose-5-phosphate isomerase | D-Ribulose 5-phosphate <=> D-Arabinose 5-phosphate | cytosol | 5.3.1.13 | I8G32_RS04490 | -
Arbutin 6-phosphate glucohydrolase | Arbutin 6-phosphate + H2O => D-Glucose 6-phosphate + Hydroquinone | cytosol | 3.2.1.86 | I8G32_RS08875 | -
Phosphoglucomutase | D-Glucose 1-phosphate <=> D-Glucose 6-phosphate | cytosol | 5.4.2.5 | I8G32_RS02330 or pgm or I8G32_RS12865 or glmM or I8G32_RS22370 | -
Alpha,alpha-trehalose-phosphate synthase (UDP-forming) | D-Glucose 6-phosphate + UDPglucose => H+ + Alpha,alpha'-Trehalose 6-phosphate + UDP | cytosol | 2.4.1.15 | otsA | -
Trehalose-6-phosphate hydrolase | H2O + Alpha,alpha'-Trehalose 6-phosphate => D-Glucose 6-phosphate + D-Glucose | cytosol | 3.2.1.93 | I8G32_RS24620 | -
Trehalose-phosphatase | H2O + Alpha,alpha'-Trehalose 6-phosphate => Phosphate + Trehalose | cytosol | 3.1.3.12 | otsA or otsB | -
Maltose trehalose isomerase | Trehalose <=> Maltose | cytosol | 5.4.99.16 | treS or I8G32_RS18760 | -
Amylomaltase (maltotriose) | Maltose + Maltotriose => D-Glucose + Maltotetraose | cytosol | 2.4.1.25 | malQ | -
Amylomaltase (maltotetraose) | Maltose + Maltotetraose => D-Glucose + Maltopentaose | cytosol | 2.4.1.25 | malQ | -
Amylomaltase (maltopentaose) | Maltose + Maltopentaose => D-Glucose + Maltohexaose | cytosol | 2.4.1.25 | malQ | -
Amylomaltase (maltohexaose) | Maltose + Maltohexaose => D-Glucose + Maltoheptaose | cytosol | 2.4.1.25 | malQ | -
Maltodextrin glucosidase (maltoheptaose) | H2O + Maltoheptaose => D-Glucose + Maltohexaose | cytosol | 3.2.1.20 | I8G32_RS24620 | -
Maltodextrin glucosidase (maltohexaose) | H2O + Maltohexaose => D-Glucose + Maltopentaose | cytosol | 3.2.1.20 | I8G32_RS24620 | -
Maltodextrin glucosidase (maltopentaose) | H2O + Maltopentaose => D-Glucose + Maltotetraose | cytosol | 3.2.1.74 | I8G32_RS24620 | -
Maltodextrin glucosidase (maltotetraose) | H2O + Maltotetraose => D-Glucose + Maltotriose | cytosol | - | I8G32_RS24620 | -
Maltodextrin glucosidase (maltotriose) | H2O + Maltotriose => D-Glucose + Maltose | cytosol | 3.2.1.20 | I8G32_RS24620 | -
Maltooligosyltrehalose synthase (maltotetraose) | Maltotetraose => Maltosyltrehalose | cytosol | - | treY | -
Maltooligosyltrehalose trehalohydrolase (maltosyltrehalose) | H2O + Maltosyltrehalose => Maltose + Trehalose | cytosol | - | treZ | -
Maltooligosyltrehalose synthase (maltopentaose) | Maltopentaose => Maltotriosyltrehalose | cytosol | - | treY | -
Maltooligosyltrehalose trehalohydrolase (maltotriosyltrehalose) | H2O + Maltotriosyltrehalose => Maltotriose + Trehalose | cytosol | - | treZ | -
Maltooligosyltrehalose synthase (maltohexaose) | Maltohexaose => Maltotetraosyltrehalose | cytosol | - | treY | -
Maltooligosyltrehalose trehalohydrolase (maltotetraosyltrehalose) | H2O + Maltotetraosyltrehalose => Maltotetraose + Trehalose | cytosol | - | treZ | -
Maltooligosyltrehalose synthase (maltoheptaose) | Maltoheptaose => Maltopentaosyltrehalose | cytosol | - | treY | -
Maltooligosyltrehalose trehalohydrolase (maltopentaosyltrehalose) | H2O + Maltopentaosyltrehalose => Maltopentaose + Trehalose | cytosol | - | treZ | -
N-acetylmuramate 6-phosphate hydrolase | N-acetylmuramate 6-phosphate + H2O => N-Acetyl-D-glucosamine 6-phosphate + D-Lactate | cytosol | 4.2.1.126 | - | -
Alcohol dehydrogenase (glycerol) | D-Glyceraldehyde + H+ + NADH <=> Glycerol + NAD+ | cytosol | 1.1.1.72 | I8G32_RS10010 | -
Glycerol kinase | ATP + Glycerol => ADP + Glycerol 3-phosphate + H+ | cytosol | 2.7.1.30 | glpK | -
Aldehyde dehydrogenase (phenylacetaldehyde, NAD) | H2O + NAD+ + Phenylacetaldehyde <=> 2 H+ + NADH + Phenylacetic acid | cytosol | 1.2.1.5 | I8G32_RS00575 | -
Phenylacetate-CoA ligase | ATP + CoA + Phenylacetic acid => AMP + Phenylacetyl-CoA + Diphosphate | cytosol | 6.2.1.30 | I8G32_RS06270 or paaK | -
Ring 1,2-phenylacetyl-CoA epoxidase (NADPH) | H+ + NADPH + O2 + Phenylacetyl-CoA => H2O + NADP+ + Ring 1,2-epoxyphenylacetyl-CoA | cytosol | - | - | -
Ring 1,2-epoxyphenylacetyl-CoA isomerase (oxepin-CoA forming) | Ring 1,2-epoxyphenylacetyl-CoA <=> 2-oxepin-2(3H)-ylideneacetyl-CoA | cytosol | - | I8G32_RS08985 | -
Oxepin-CoA hydrolase/ 3-oxo-5,6-dehydrosuberyl-CoA semialdehyde dehydrogenase (NADP+) | 2-oxepin-2(3H)-ylideneacetyl-CoA + 2 H2O + NADP+ => 3-oxo-5,6-dehydrosuberyl-CoA + 2 H+ + NADPH | cytosol | - | paaZ | -
3-oxo-5,6-dehydrosuberyl-CoA thiolase | 3-oxo-5,6-dehydrosuberyl-CoA + CoA => 2,3-dehydroadipyl-CoA + Acetyl-CoA | cytosol | 2.3.1.223 | - | -
2,3-dehydroadipyl-CoA hydratase | 2,3-dehydroadipyl-CoA + H2O <=> (3S)-3-Hydroxyadipyl-CoA | cytosol | 4.2.1.17 | I8G32_RS11885 or WP_085977331.1 | -
3-hydroxyadipyl-CoA dehydrogenase (NAD+) | (3S)-3-Hydroxyadipyl-CoA + NAD+ <=> H+ + NADH + 3-Oxoadipyl-CoA | cytosol | 1.1.1.35 | - | -
Aldehyde dehydrogenase (propanal, NADP) | H2O + NADP+ + Propanal => 2 H+ + NADPH + Propionate (n-C3:0) | cytosol | - | WP_011156770.1 | -
Aldehyde dehydrogenase (butanal, NAD) | Butanal + H2O + NAD+ => Butyrate (n-C4:0) + 2 H+ + NADH | cytosol | - | I8G32_RS00575 | -
Alkaline phosphatase | Dihydroxyacetone phosphate + H2O => Dihydroxyacetone + Phosphate | cytosol | 3.1.3.2 | I8G32_RS02035 | -
Allantoate amidohydrolase | Allantoate + 2 H+ + 2 H2O => CO2 + 2 Ammonium + (-)-Ureidoglycolate | cytosol | 3.5.3.9 | - | -
L-fucose isomerase | D Arabinose <=> D-Ribulose | cytosol | 5.3.1.3 | mutS | -
L-arabinose isomerase | L-Arabinose <=> L-Ribulose | cytosol | 5.3.1.4 | - | -
L-ribulokinase (L-ribulose) | ATP + L-Ribulose => ADP + H+ + L-Ribulose 5-phosphate | cytosol | 2.7.1.16 | - | -
L-ribulose-phosphate 4-epimerase | L-Ribulose 5-phosphate <=> D-Xylulose 5-phosphate | cytosol | 5.1.3.4 | I8G32_RS09450 | -
3,5-cyclic-nucleotide phosphodiesterase | H2O + Cyclic diguanosine monophosphate => H+ + 5-Phosphoguanylyl(3->5)guanosine | cytosol | - | I8G32_RS02030 or WP_011156344.1 or I8G32_RS05000 or I8G32_RS17520 or I8G32_RS22530 or I8G32_RS24985 or I8G32_RS00745 | -
Deoxyribokinase | ATP + Deoxyribose => 2-Deoxy-D-ribose 5-phosphate + ADP + H+ | cytosol | 2.7.1.15 | I8G32_RS24065 | -
Deoxyribose-phosphate aldolase | 2-Deoxy-D-ribose 5-phosphate => Acetaldehyde + Glyceraldehyde 3-phosphate | cytosol | 4.1.2.4 | - | -
Aldehyde dehydrogenase (acetaldehyde, NAD) | Acetaldehyde + H2O + NAD+ => Acetate + 2 H+ + NADH | cytosol | 1.2.1.5 | I8G32_RS00575 or WP_011156770.1 | -
Aldehyde dehydrogenase (acetaldehyde, NADP) | Acetaldehyde + H2O + NADP+ => Acetate + 2 H+ + NADPH | cytosol | 1.2.1.5 | WP_011156770.1 | -
D(-)-tartrate dehydratase | D-tartrate => H2O + Oxaloacetate | cytosol | 4.2.1.81 | queD or I8G32_RS19970 | -
Formyl-CoA Transferase | Formyl-CoA + Oxalate <=> Formate + Oxalyl-CoA | cytosol | 2.8.3.16 | frc | -
Glycerol-2-phosphate phosphatase | Glycerol 2-phosphate + H2O => Glycerol + Phosphate | cytosol | 3.1.3.19 | I8G32_RS04790 or hisN | -
Glucarate dehydratase | D-Glucarate => 5-Dehydro-4-deoxy-D-glucarate + H2O | cytosol | 4.2.1.40 | - | -
5-dehydro-4-deoxyglucarate aldolase | 5-Dehydro-4-deoxy-D-glucarate => 2-Hydroxy-3-oxopropanoate + Pyruvate | cytosol | 4.1.2.20 | I8G32_RS19330 | -
Hydroxypyruvate isomerase | Hydroxypyruvate <=> 2-Hydroxy-3-oxopropanoate | cytosol | 5.3.1.22 | otnI | -
Tartronate semialdehyde reductase | 2-Hydroxy-3-oxopropanoate + H+ + NADH <=> (R)-Glycerate + NAD+ | cytosol | 1.1.1.60 | I8G32_RS10100 or I8G32_RS12600 | -
Hexokinase (D-mannose:ATP) | ATP + D-Mannose => ADP + H+ + D-Mannose 6-phosphate | cytosol | 2.7.1.7 | - | -
Mannose-6-phosphate isomerase | D-Mannose 6-phosphate <=> D-Fructose 6-phosphate | cytosol | 5.3.1.8 | I8G32_RS20200 | -
Phosphomannomutase | D-Mannose 1-phosphate <=> D-Mannose 6-phosphate | cytosol | 5.4.2.8 | I8G32_RS17065 or I8G32_RS20200 | -
Hydroxypyruvate reductase (NADH) | H+ + Hydroxypyruvate + NADH => (R)-Glycerate + NAD+ | cytosol | 1.1.1.81 | I8G32_RS02195 or I8G32_RS08915 or I8G32_RS15325 or serA | -
Hydroxypyruvate reductase (NADPH) | H+ + Hydroxypyruvate + NADPH => (R)-Glycerate + NADP+ | cytosol | 1.1.1.81 | I8G32_RS02195 | -
Lactaldehyde dehydrogenase | H2O + L-Lactaldehyde + NAD+ => 2 H+ + L-Lactate + NADH | cytosol | 1.2.1.22 | I8G32_RS00575 or WP_011156770.1 or I8G32_RS10010 | -
Lacaldehyde reductase (S-propane-1,2-diol forming) | H+ + L-Lactaldehyde + NADH <=> (S)-Propane-1,2-diol + NAD+ | cytosol | 1.1.1.77 | WP_042441352.1 | -
Malate decarboxylating oxidoreductase (decarboxylating) | D-Malate + NAD+ => CO2 + NADH + Pyruvate | cytosol | 1.1.1.83 | I8G32_RS08905 | -
2-oxopent-4-enoate hydratase | H2O + 2-Oxopent-4-enoate => 4-Hydroxy-2-oxopentanoate | cytosol | 4.2.1.80 | hpaH | -
4-hydroxy-2-oxopentanoate aldolase | 4-Hydroxy-2-oxopentanoate => Acetaldehyde + Pyruvate | cytosol | 4.1.3.39 | - | -
Phosphoglycolate phosphatase | 2-Phosphoglycolate + H2O => Glycolate + Phosphate | cytosol | 3.1.3.18 | I8G32_RS10135 or I8G32_RS22370 or I8G32_RS23370 | -
Glycolate oxidase | Glycolate + Ubiquinone-8 => Glyoxylate + Ubiquinol-8 | cytosol | - | (I8G32_RS05765 and I8G32_RS05770) or (I8G32_RS05765 and I8G32_RS05770 and glcF) | -
Glycolate oxidase | Glycolate + Menaquinone 8 => Glyoxylate + Menaquinol 8 | cytosol | - | (I8G32_RS05765 and I8G32_RS05770) or (I8G32_RS05765 and I8G32_RS05770 and glcF) | -
Glycolate oxidase | 2-Demethylmenaquinone 8 + Glycolate => 2-Demethylmenaquinol 8 + Glyoxylate | cytosol | - | (I8G32_RS05765 and I8G32_RS05770) or (I8G32_RS05765 and I8G32_RS05770 and glcF) | -
Ribokinase | ATP + D-Ribose => ADP + H+ + Alpha-D-Ribose 5-phosphate | cytosol | 2.7.1.15 | I8G32_RS19460 | -
Sucrose hydrolyzing enzyme | H2O + Sucrose => D-Fructose + D-Glucose | cytosol | 3.2.1.48 | I8G32_RS24620 | -
Hexokinase (D-fructose:ATP) | ATP + D-Fructose => ADP + D-Fructose 6-phosphate + H+ | cytosol | 2.7.1.4 | - | -
UDPglucose 4-epimerase | UDPglucose <=> UDPgalactose | cytosol | 5.1.3.2 | galE or galE or denD or I8G32_RS20525 | -
Gamma-glutamyl-gamma aminobutyric acid dehydrogenase | Gamma-glutamyl-gamma-butyraldehyde + H2O + NADP+ <=> Gamma-glutamyl-gamma aminobutyric acid + 2 H+ + NADPH | cytosol | 1.2.1.- | - | -
Gamma-glutamyl-gamma-aminobutyric acid hydrolase | Gamma-glutamyl-gamma aminobutyric acid + H2O => 4-Aminobutanoate + L-Glutamate | cytosol | 3.5.1.94 | I8G32_RS07475 | -
Gamma glutamyl putrescine synthase | ATP + L-Glutamate + Putrescine => ADP + Gamma-glutamyl-putrescine + H+ + Phosphate | cytosol | 6.3.1.11 | I8G32_RS07150 | -
Gamma glutamyl putrescine oxidase | Gamma-glutamyl-putrescine + H2O + O2 => Gamma-glutamyl-gamma-butyraldehyde + Hydrogen peroxide + Ammonium | cytosol | - | I8G32_RS13560 | -

Genes: I8G32_RS02195, draG, hpaH, I8G32_RS08605, I8G32_RS24760, I8G32_RS04490, I8G32_RS08875, WP_085977319.1, I8G32_RS10010, I8G32_RS00575, WP_011156770.1, I8G32_RS02035, malQ, mutS, I8G32_RS02030, WP_011156344.1, I8G32_RS05000, I8G32_RS17520, I8G32_RS22530, I8G32_RS24985, I8G32_RS00745, I8G32_RS11885, WP_085977331.1, I8G32_RS19330, I8G32_RS24065, queD, I8G32_RS19970, frc, I8G32_RS04790, hisN, I8G32_RS07475, I8G32_RS13560, I8G32_RS07150, I8G32_RS05765, I8G32_RS05770, glcF, glpK, I8G32_RS18740, otnI, I8G32_RS08915, I8G32_RS15325, serA, WP_042441352.1, I8G32_RS08905, I8G32_RS20200, prpB, I8G32_RS16310, acnA, I8G32_RS24620, mce, I8G32_RS24160, scpA, WP_011157343.1, treZ, treY, treS, I8G32_RS18760, I8G32_RS23540, paaZ, I8G32_RS06270, paaK, I8G32_RS10135, I8G32_RS22370, I8G32_RS23370, I8G32_RS02330, pgm, I8G32_RS12865, glmM, I8G32_RS17065, I8G32_RS23610, otsB, I8G32_RS02785, I8G32_RS19460, I8G32_RS09450, I8G32_RS08985, otsA, I8G32_RS10100, I8G32_RS12600, galE, denD, I8G32_RS20525